output_orthofinder_from_sf301 (PaulineGHG/aucomana): oleate beta-oxidation
Organism: an organism or community that the file does not name
5 reactions and 3 genes.

1. putative acyl-CoA dehydrogenase
   (7Z)-hexadecenoyl-CoA + an oxidized electron-transfer flavoprotein + H+ → (2E,7Z)-hexadecenoyl-CoA + a reduced electron-transfer flavoprotein  (cytosol)
   Genes: EcHS_A0249

2. putative acyl-CoA dehydrogenase
   (5Z)-tetradecenoyl-CoA + an oxidized electron-transfer flavoprotein + H+ → (2E,5Z)-tetradecenoyl-CoA + a reduced electron-transfer flavoprotein  (cytosol)
   Genes: EcHS_A0249

3. acyl-CoA synthetase, long-chain-fatty-acid--CoA ligase
   oleate + CoA + ATP → oleoyl-CoA + AMP + diphosphate  (cytosol)
   Genes: EcHS_A1893

4. putative acyl-CoA dehydrogenase
   oleoyl-CoA + an oxidized electron-transfer flavoprotein + H+ → (2E,9Z)-octadecenoyl-CoA + a reduced electron-transfer flavoprotein  (cytosol)
   Genes: EcHS_A0249

5. acyl-CoA thioesterase II
   (3E,5Z)-tetradeca-3,5-dienoyl-CoA + H2O → H+ + (3E,5Z)-tetradecadienoate + CoA  (cytosol)
   Genes: EcHS_A0529

Genes: EcHS_A0249, EcHS_A1893, EcHS_A0529